Metabolic pathways - Vibrio vulnificus CMCP6 (part 2 of 8)
KEGG pathway vvu01100
Organism: Vibrio vulnificus CMCP6 (Prokaryotes > Bacteria > other Gammaproteobacteria > Vibrio)
Projected from a reference pathway through KEGG orthologs, so not all of it need apply to this organism.

[Valine/isoleucine biosynthesis, pyruvate => valine / 2-oxobutanoate => isoleucine (module M00019, complete in this genome)]
1. Pyruvate <=> (S)-2-Acetolactate. (S)-2-Acetolactate + CO2 <=> 2 Pyruvate (R00226, EC 2.2.1.6). Catalysed by acetolactate synthase I/II/III large subunit: ilvB (VV1_0648), ilvB (VV1_1032); acetolactate synthase I/III small subunit: ilvN (VV1_0647); acetolactate synthase II small subunit: VV1_1031.
2. (S)-2-Acetolactate <=> 3-Hydroxy-3-methyl-2-oxobutanoic acid (R05071, EC 1.1.1.86). Catalysed by ketol-acid reductoisomerase: ilvC (VV1_1077).
3. 3-Hydroxy-3-methyl-2-oxobutanoic acid => (R)-2,3-Dihydroxy-3-methylbutanoate. (R)-2,3-Dihydroxy-3-methylbutanoate + NADP+ <=> 3-Hydroxy-3-methyl-2-oxobutanoic acid + NADPH + H+ (R04440, EC 1.1.1.86). Catalysed by ketol-acid reductoisomerase: ilvC.
Alternative to steps 2-3: (S)-2-Acetolactate => (R)-2,3-Dihydroxy-3-methylbutanoate. (R)-2,3-Dihydroxy-3-methylbutanoate + NADP+ <=> (S)-2-Acetolactate + NADPH + H+ (R04439, EC 1.1.1.86). Catalysed by ketol-acid reductoisomerase: ilvC.
4. (R)-2,3-Dihydroxy-3-methylbutanoate <=> 3-Methyl-2-oxobutanoic acid. (R)-2,3-Dihydroxy-3-methylbutanoate <=> 3-Methyl-2-oxobutanoic acid + H2O (R04441, EC 4.2.1.9). Catalysed by dihydroxy-acid dehydratase: ilvD (VV1_1029).
5. 3-Methyl-2-oxobutanoic acid <=> L-Valine. L-Valine + 2-Oxoglutarate <=> 3-Methyl-2-oxobutanoic acid + L-Glutamate (R01214, EC 2.6.1.42). Catalysed by branched-chain amino acid aminotransferase: ilvE (VV1_1030).
6. New starting compound: 2-Oxobutanoate <=> (S)-2-Aceto-2-hydroxybutanoate. Pyruvate + 2-Oxobutanoate <=> (S)-2-Aceto-2-hydroxybutanoate + CO2 (R08648, EC 2.2.1.6). Catalysed by acetolactate synthase I/II/III large subunit: ilvB; acetolactate synthase I/III small subunit: ilvN; acetolactate synthase II small subunit: VV1_1031.
7. (S)-2-Aceto-2-hydroxybutanoate <=> (R)-3-Hydroxy-3-methyl-2-oxopentanoate (R05069, EC 1.1.1.86). Catalysed by ketol-acid reductoisomerase: ilvC.
8. (R)-3-Hydroxy-3-methyl-2-oxopentanoate => (R)-2,3-Dihydroxy-3-methylpentanoate. (R)-2,3-Dihydroxy-3-methylpentanoate + NADP+ <=> (R)-3-Hydroxy-3-methyl-2-oxopentanoate + NADPH + H+ (R05068, EC 1.1.1.86). Catalysed by ketol-acid reductoisomerase: ilvC.
9. (R)-2,3-Dihydroxy-3-methylpentanoate <=> (S)-3-Methyl-2-oxopentanoic acid. (R)-2,3-Dihydroxy-3-methylpentanoate <=> (S)-3-Methyl-2-oxopentanoic acid + H2O (R05070, EC 4.2.1.9). Catalysed by dihydroxy-acid dehydratase: ilvD.
10. (S)-3-Methyl-2-oxopentanoic acid <=> L-Isoleucine. L-Isoleucine + 2-Oxoglutarate <=> (S)-3-Methyl-2-oxopentanoic acid + L-Glutamate (R02199, EC 2.6.1.42). Catalysed by branched-chain amino acid aminotransferase: ilvE.

[Heme biosynthesis, plants and bacteria, glutamate => heme (module M00121, complete in this genome)]
1. L-Glutamate <=> L-Glutamyl-tRNA(Glu). tRNA(Glu) + L-Glutamate + ATP <=> L-Glutamyl-tRNA(Glu) + Diphosphate + AMP (R05578, EC 6.1.1.17). Catalysed by glutamyl-tRNA synthetase: gltX (VV1_0236).
2. L-Glutamyl-tRNA(Glu) <=> (S)-4-Amino-5-oxopentanoate. L-Glutamyl-tRNA(Glu) + NADPH + H+ <=> (S)-4-Amino-5-oxopentanoate + tRNA(Glu) + NADP+ (R04109, EC 1.2.1.70). Catalysed by glutamyl-tRNA reductase: hemA (VV1_0254).
3. (S)-4-Amino-5-oxopentanoate <=> 5-Aminolevulinate. 5-Aminolevulinate <=> (S)-4-Amino-5-oxopentanoate (R02272, EC 5.4.3.8). Catalysed by glutamate-1-semialdehyde 2,1-aminomutase: hemL (VV1_1678).
4. 5-Aminolevulinate <=> Porphobilinogen. 2 5-Aminolevulinate <=> Porphobilinogen + 2 H2O (R00036, EC 4.2.1.24). Catalysed by porphobilinogen synthase: VV1_0902.
5. Porphobilinogen <=> Hydroxymethylbilane. 4 Porphobilinogen + H2O <=> Hydroxymethylbilane + 4 Ammonia (R00084, EC 2.5.1.61). Catalysed by hydroxymethylbilane synthase: hemC (VV1_1122).
6. Hydroxymethylbilane <=> Uroporphyrinogen III. Hydroxymethylbilane <=> Uroporphyrinogen III + H2O (R03165, EC 4.2.1.75). Catalysed by uroporphyrinogen-III synthase: VV1_1121.
7. Uroporphyrinogen III <=> Coproporphyrinogen III. Uroporphyrinogen III <=> Coproporphyrinogen III + 4 CO2 (R03197, EC 4.1.1.37). Catalysed by uroporphyrinogen decarboxylase: hemE (VV1_1218).
8. Coproporphyrinogen III <=> Protoporphyrinogen IX. Coproporphyrinogen III + Oxygen <=> Protoporphyrinogen IX + 2 CO2 + 2 H2O (R03220, EC 1.3.3.3). Catalysed by coproporphyrinogen III oxidase: VV1_1056. Alternatively: Coproporphyrinogen III + 2 S-Adenosyl-L-methionine <=> Protoporphyrinogen IX + 2 CO2 + 2 L-Methionine + 2 5'-Deoxyadenosine (R06895, EC 1.3.98.3). Catalysed by oxygen-independent coproporphyrinogen III oxidase: hemN (VV1_0894).
9. Protoporphyrinogen IX <=> Protoporphyrin. Protoporphyrinogen IX + 3 Quinone <=> Protoporphyrin + 3 Hydroquinone (R09489, EC 1.3.5.3). Catalysed by menaquinone-dependent protoporphyrinogen oxidase: VV1_0978.
10. Protoporphyrin <=> Heme. Protoporphyrin + Fe2+ <=> Heme + 2 H+ (R00310, EC 4.98.1.1). Catalysed by protoporphyrin/coproporphyrin ferrochelatase: hemH (VV1_0187).

[Histidine biosynthesis, PRPP => histidine (module M00026, complete in this genome)]
1. 5-Phospho-alpha-D-ribose 1-diphosphate <=> 1-(5-Phospho-D-ribosyl)-ATP. 1-(5-Phospho-D-ribosyl)-ATP + Diphosphate <=> ATP + 5-Phospho-alpha-D-ribose 1-diphosphate (R01071, EC 2.4.2.17). Catalysed by ATP phosphoribosyltransferase: hisG (VV1_2920).
2. 1-(5-Phospho-D-ribosyl)-ATP <=> Phosphoribosyl-AMP. 1-(5-Phospho-D-ribosyl)-ATP + H2O <=> Phosphoribosyl-AMP + Diphosphate (R04035, EC 3.6.1.31). Catalysed by phosphoribosyl-AMP cyclohydrolase / phosphoribosyl-ATP pyrophosphohydrolase: VV1_2913.
3. Phosphoribosyl-AMP <=> 5-(5-Phospho-D-ribosylaminoformimino)-1-(5-phosphoribosyl)-imidazole-4-carboxamide. Phosphoribosyl-AMP + H2O <=> 5-(5-Phospho-D-ribosylaminoformimino)-1-(5-phosphoribosyl)-imidazole-4-carboxamide (R04037, EC 3.5.4.19). Catalysed by phosphoribosyl-AMP cyclohydrolase / phosphoribosyl-ATP pyrophosphohydrolase: VV1_2913.
4. 5-(5-Phospho-D-ribosylaminoformimino)-1-(5-phosphoribosyl)-imidazole-4-carboxamide <=> N-(5'-Phospho-D-1'-ribulosylformimino)-5-amino-1-(5''-phospho-D-ribosyl)-4-imidazolecarboxamide (R04640, EC 5.3.1.16). Catalysed by phosphoribosylformimino-5-aminoimidazole carboxamide ribotide isomerase: hisA (VV1_2915).
5. N-(5'-Phospho-D-1'-ribulosylformimino)-5-amino-1-(5''-phospho-D-ribosyl)-4-imidazolecarboxamide <=> D-erythro-1-(Imidazol-4-yl)glycerol 3-phosphate. N-(5'-Phospho-D-1'-ribulosylformimino)-5-amino-1-(5''-phospho-D-ribosyl)-4-imidazolecarboxamide + L-Glutamine <=> D-erythro-1-(Imidazol-4-yl)glycerol 3-phosphate + 1-(5'-Phosphoribosyl)-5-amino-4-imidazolecarboxamide + L-Glutamate (R04558, EC 4.3.2.10). Catalysed by imidazole glycerol-phosphate synthase subunit HisF: VV1_2914; imidazole glycerol-phosphate synthase subunit HisH: hisH (VV1_2916).
6. D-erythro-1-(Imidazol-4-yl)glycerol 3-phosphate <=> 3-(Imidazol-4-yl)-2-oxopropyl phosphate. D-erythro-1-(Imidazol-4-yl)glycerol 3-phosphate <=> 3-(Imidazol-4-yl)-2-oxopropyl phosphate + H2O (R03457, EC 4.2.1.19). Catalysed by imidazoleglycerol-phosphate dehydratase / histidinol-phosphatase: VV1_2917.
7. 3-(Imidazol-4-yl)-2-oxopropyl phosphate <=> L-Histidinol phosphate. L-Histidinol phosphate + 2-Oxoglutarate <=> 3-(Imidazol-4-yl)-2-oxopropyl phosphate + L-Glutamate (R03243, EC 2.6.1.9). Catalysed by histidinol-phosphate aminotransferase: hisC (VV1_2918).
8. L-Histidinol phosphate <=> L-Histidinol. L-Histidinol phosphate + H2O <=> L-Histidinol + Orthophosphate (R03013, EC 3.1.3.15). Catalysed by imidazoleglycerol-phosphate dehydratase / histidinol-phosphatase: VV1_2917.
9. L-Histidinol <=> L-Histidinal. L-Histidinol + NAD+ <=> L-Histidinal + NADH + H+ (R03012, EC 1.1.1.23). Catalysed by histidinol dehydrogenase: VV1_2919.
10. L-Histidinal <=> L-Histidine. L-Histidinal + H2O + NAD+ <=> L-Histidine + NADH + H+ (R01163, EC 1.1.1.23). Catalysed by histidinol dehydrogenase: VV1_2919.

[KDO2-lipid A biosynthesis, Raetz pathway, LpxL-LpxM type (module M00060, complete in this genome)]
1. UDP-N-acetyl-alpha-D-glucosamine <=> UDP-3-O-(3-hydroxytetradecanoyl)-N-acetylglucosamine. (3R)-3-Hydroxytetradecanoyl-[acyl-carrier protein] + UDP-N-acetyl-alpha-D-glucosamine <=> Acyl-carrier protein + UDP-3-O-(3-hydroxytetradecanoyl)-N-acetylglucosamine (R04567, EC 2.3.1.129). Catalysed by UDP-N-acetylglucosamine acyltransferase: lpxA (VV1_1872).
2. UDP-3-O-(3-hydroxytetradecanoyl)-N-acetylglucosamine <=> UDP-3-O-(3-hydroxytetradecanoyl)-D-glucosamine. UDP-3-O-(3-hydroxytetradecanoyl)-N-acetylglucosamine + H2O <=> UDP-3-O-(3-hydroxytetradecanoyl)-D-glucosamine + Acetate (R04587, EC 3.5.1.108). Catalysed by UDP-3-O-[3-hydroxymyristoyl] N-acetylglucosamine deacetylase: lpxC (VV1_0571).
3. UDP-3-O-(3-hydroxytetradecanoyl)-D-glucosamine <=> UDP-2,3-bis(3-hydroxytetradecanoyl)glucosamine. UDP-3-O-(3-hydroxytetradecanoyl)-D-glucosamine + (3R)-3-Hydroxytetradecanoyl-[acyl-carrier protein] <=> UDP-2,3-bis(3-hydroxytetradecanoyl)glucosamine + Acyl-carrier protein (R04550, EC 2.3.1.191). Catalysed by UDP-3-O-[3-hydroxymyristoyl] glucosamine N-acyltransferase: lpxD (VV1_1870).
4. UDP-2,3-bis(3-hydroxytetradecanoyl)glucosamine <=> Lipid X. UDP-2,3-bis(3-hydroxytetradecanoyl)glucosamine + H2O <=> UMP + Lipid X (R04549, EC 3.6.1.54). Catalysed by UDP-2,3-diacylglucosamine hydrolase: lpxH (VV1_2910).
5. UDP-2,3-bis(3-hydroxytetradecanoyl)glucosamine + Lipid X <=> Lipid A disaccharide. UDP-2,3-bis(3-hydroxytetradecanoyl)glucosamine + Lipid X <=> UDP + Lipid A disaccharide (R04606, EC 2.4.1.182). Catalysed by lipid-A-disaccharide synthase: lpxB (VV1_1873).
6. Lipid A disaccharide <=> 2,3,2'3'-Tetrakis(3-hydroxytetradecanoyl)-D-glucosaminyl-1,6-beta-D-glucosamine 1,4'-bisphosphate. ATP + Lipid A disaccharide <=> ADP + 2,3,2'3'-Tetrakis(3-hydroxytetradecanoyl)-D-glucosaminyl-1,6-beta-D-glucosamine 1,4'-bisphosphate (R04657, EC 2.7.1.130). Catalysed by tetraacyldisaccharide 4'-kinase: lpxK (VV1_2086).
7. 2,3,2'3'-Tetrakis(3-hydroxytetradecanoyl)-D-glucosaminyl-1,6-beta-D-glucosamine 1,4'-bisphosphate <=> 3-Deoxy-D-manno-octulosonyl-lipid IV(A). 2,3,2'3'-Tetrakis(3-hydroxytetradecanoyl)-D-glucosaminyl-1,6-beta-D-glucosamine 1,4'-bisphosphate + CMP-3-deoxy-D-manno-octulosonate <=> 3-Deoxy-D-manno-octulosonyl-lipid IV(A) + CMP (R04658, EC 2.4.99.12). Catalysed by 3-deoxy-D-manno-octulosonic-acid transferase: VV1_0799.
8. 3-Deoxy-D-manno-octulosonyl-lipid IV(A) <=> KDO2-lipid IVA. 3-Deoxy-D-manno-octulosonyl-lipid IV(A) + CMP-3-deoxy-D-manno-octulosonate <=> KDO2-lipid IVA + CMP (R05074, EC 2.4.99.13). Catalysed by 3-deoxy-D-manno-octulosonic-acid transferase: VV1_0799.
9. KDO2-lipid IVA <=> Lauroyl-KDO2-lipid IV(A). Dodecanoyl-[acyl-carrier protein] + KDO2-lipid IVA <=> Lauroyl-KDO2-lipid IV(A) + Acyl-carrier protein (R05146, EC 2.3.1.241). Catalysed by Kdo2-lipid IVA lauroyltransferase/acyltransferase: VV1_0830.
10. Lauroyl-KDO2-lipid IV(A) <=> KDO2-lipid A. Tetradecanoyl-[acp] + Lauroyl-KDO2-lipid IV(A) <=> KDO2-lipid A + Acyl-carrier protein (R05075, EC 2.3.1.243). Catalysed by lauroyl-Kdo2-lipid IVA myristoyltransferase: msbB (VV1_0797).

[Lysine biosynthesis, succinyl-DAP pathway, aspartate => lysine (module M00016, complete in this genome)]
1. L-Aspartate <=> 4-Phospho-L-aspartate. ATP + L-Aspartate <=> ADP + 4-Phospho-L-aspartate (R00480, EC 2.7.2.4). Catalysed by aspartate kinase: VV1_1424, VV1_1594; bifunctional aspartokinase / homoserine dehydrogenase 1: VV1_0545; bifunctional aspartokinase / homoserine dehydrogenase 2: VV1_1365.
2. 4-Phospho-L-aspartate <=> L-Aspartate 4-semialdehyde. L-Aspartate 4-semialdehyde + Orthophosphate + NADP+ <=> 4-Phospho-L-aspartate + NADPH + H+ (R02291, EC 1.2.1.11). Catalysed by aspartate-semialdehyde dehydrogenase: asd (VV1_1989), asd (VV1_3115).
3. L-Aspartate 4-semialdehyde <=> (2S,4S)-4-Hydroxy-2,3,4,5-tetrahydrodipicolinate. L-Aspartate 4-semialdehyde + Pyruvate <=> (2S,4S)-4-Hydroxy-2,3,4,5-tetrahydrodipicolinate + H2O (R10147, EC 4.3.3.7). Catalysed by 4-hydroxy-tetrahydrodipicolinate synthase: dapA (VV1_1912).
4. (2S,4S)-4-Hydroxy-2,3,4,5-tetrahydrodipicolinate <=> 2,3,4,5-Tetrahydrodipicolinate. 2,3,4,5-Tetrahydrodipicolinate + NAD+ + H2O <=> (2S,4S)-4-Hydroxy-2,3,4,5-tetrahydrodipicolinate + NADH + H+ (R04198, EC 1.17.1.8). Catalysed by 4-hydroxy-tetrahydrodipicolinate reductase: dapB (VV1_0567). Alternatively: 2,3,4,5-Tetrahydrodipicolinate + NADP+ + H2O <=> (2S,4S)-4-Hydroxy-2,3,4,5-tetrahydrodipicolinate + NADPH + H+ (R04199, EC 1.17.1.8). Catalysed by 4-hydroxy-tetrahydrodipicolinate reductase: dapB.
5. 2,3,4,5-Tetrahydrodipicolinate <=> N-Succinyl-2-L-amino-6-oxoheptanedioate. Succinyl-CoA + 2,3,4,5-Tetrahydrodipicolinate + H2O <=> CoA + N-Succinyl-2-L-amino-6-oxoheptanedioate (R04365, EC 2.3.1.117). Catalysed by 2,3,4,5-tetrahydropyridine-2,6-dicarboxylate N-succinyltransferase: VV1_1790.
6. N-Succinyl-2-L-amino-6-oxoheptanedioate <=> N-Succinyl-LL-2,6-diaminoheptanedioate. N-Succinyl-LL-2,6-diaminoheptanedioate + 2-Oxoglutarate <=> N-Succinyl-2-L-amino-6-oxoheptanedioate + L-Glutamate (R04475, EC 2.6.1.17). Catalysed by acetylornithine/N-succinyldiaminopimelate aminotransferase: VV1_1313.
7. N-Succinyl-LL-2,6-diaminoheptanedioate <=> LL-2,6-Diaminoheptanedioate. N-Succinyl-LL-2,6-diaminoheptanedioate + H2O <=> Succinate + LL-2,6-Diaminoheptanedioate (R02734, EC 3.5.1.18). Catalysed by succinyl-diaminopimelate desuccinylase: dapE (VV1_1916).
8. LL-2,6-Diaminoheptanedioate <=> meso-2,6-Diaminoheptanedioate (R02735, EC 5.1.1.7). Catalysed by diaminopimelate epimerase: dapF (VV1_1127).
9. meso-2,6-Diaminoheptanedioate <=> L-Lysine. meso-2,6-Diaminoheptanedioate <=> L-Lysine + CO2 (R00451, EC 4.1.1.20). Catalysed by diaminopimelate decarboxylase: lysA (VV1_1126).

[Methionine biosynthesis, aspartate => homoserine => methionine (module M00017, complete in this genome)]
1. L-Aspartate <=> 4-Phospho-L-aspartate. Reaction R00480 (VV1_1424, VV1_1594, VV1_0545, VV1_1365), as in step 1 of module M00016.
2. 4-Phospho-L-aspartate <=> L-Aspartate 4-semialdehyde. Reaction R02291 (asd), as in step 2 of module M00016.
3. L-Aspartate 4-semialdehyde <=> L-Homoserine. L-Homoserine + NAD+ <=> L-Aspartate 4-semialdehyde + NADH + H+ (R01773, EC 1.1.1.3). Catalysed by bifunctional aspartokinase / homoserine dehydrogenase 1: VV1_0545; bifunctional aspartokinase / homoserine dehydrogenase 2: VV1_1365. Alternatively: L-Homoserine + NADP+ <=> L-Aspartate 4-semialdehyde + NADPH + H+ (R01775, EC 1.1.1.3). Catalysed by bifunctional aspartokinase / homoserine dehydrogenase 1: VV1_0545; bifunctional aspartokinase / homoserine dehydrogenase 2: VV1_1365.
4. L-Homoserine <=> O-Succinyl-L-homoserine. Succinyl-CoA + L-Homoserine <=> CoA + O-Succinyl-L-homoserine (R01777, EC 2.3.1.46). Catalysed by homoserine O-succinyltransferase/O-acetyltransferase: metA (VV1_2772).
5. O-Succinyl-L-homoserine <=> L-Cystathionine. O-Succinyl-L-homoserine + L-Cysteine <=> L-Cystathionine + Succinate (R03260, EC 2.5.1.48). Catalysed by cystathionine gamma-synthase: metB (VV1_1364).
6. From the product of step 3: L-Homoserine <=> O-Phospho-L-homoserine. ATP + L-Homoserine <=> ADP + O-Phospho-L-homoserine (R01771, EC 2.7.1.39). Catalysed by homoserine kinase: thrB (VV1_0544).
7. O-Phospho-L-homoserine <=> L-Cystathionine. Reaction R13363. No gene is listed for this step.
8. L-Cystathionine <=> L-Homocysteine. L-Cystathionine + H2O <=> L-Homocysteine + Ammonia + Pyruvate (R01286, EC 4.4.1.13). Catalysed by cysteine-S-conjugate beta-lyase: metC (VV1_2872); cysteine-S-conjugate beta-lyase: VV2_1062.
9. L-Homocysteine <=> L-Methionine. 5-Methyltetrahydrofolate + L-Homocysteine <=> Tetrahydrofolate + L-Methionine (R00946, EC 2.1.1.13). Catalysed by 5-methyltetrahydrofolate--homocysteine methyltransferase: metH (VV1_1423). Alternatively: 5-Methyltetrahydropteroyltri-L-glutamate + L-Homocysteine <=> Tetrahydropteroyltri-L-glutamate + L-Methionine (R04405, EC 2.1.1.14). Catalysed by 5-methyltetrahydropteroyltriglutamate--homocysteine methyltransferase: metE (VV1_2219), VV2_0996.

[Cobalamin biosynthesis, cobyrinate a,c-diamide => cobalamin (module M00122, complete in this genome)]
1. Cob(II)yrinate a,c diamide <=> Adenosyl cobyrinate a,c diamide. 2 ATP + 2 Cob(II)yrinate a,c diamide + [Reduced NADPH---hemoprotein reductase] <=> 2 Triphosphate + 2 Adenosyl cobyrinate a,c diamide + [Oxidized NADPH---hemoprotein reductase] (R12184, EC 2.5.1.17). Catalysed by cob(I)alamin adenosyltransferase: cobO (VV1_3022).
2. Adenosyl cobyrinate a,c diamide <=> Adenosyl cobyrinate hexaamide. Adenosyl cobyrinate a,c diamide + 4 L-Glutamine + 4 ATP + 4 H2O <=> Adenosyl cobyrinate hexaamide + 4 L-Glutamate + 4 Orthophosphate + 4 ADP (R05225, EC 6.3.5.10). Catalysed by adenosylcobyric acid synthase: cobQ (VV2_0330).
3. Adenosyl cobyrinate hexaamide <=> Adenosyl cobinamide. ATP + Adenosyl cobyrinate hexaamide + (R)-1-Aminopropan-2-ol <=> ADP + Orthophosphate + Adenosyl cobinamide (R07302, EC 6.3.1.10). Catalysed by adenosylcobinamide-phosphate synthase: VV1_0559.
4. Adenosyl cobinamide <=> Adenosyl cobinamide phosphate. Adenosyl cobinamide + ATP <=> Adenosyl cobinamide phosphate + ADP (R05221, EC 2.7.1.156). Catalysed by adenosylcobinamide kinase / adenosylcobinamide-phosphate guanylyltransferase: VV1_2786. Alternatively: Adenosyl cobinamide + GTP <=> Adenosyl cobinamide phosphate + GDP (R06558, EC 2.7.1.156). Catalysed by adenosylcobinamide kinase / adenosylcobinamide-phosphate guanylyltransferase: VV1_2786.
Alternative to steps 3-4: Adenosyl cobyrinate hexaamide <=> Adenosyl cobinamide phosphate. Adenosyl cobyrinate hexaamide + D-1-Aminopropan-2-ol O-phosphate + ATP <=> Adenosyl cobinamide phosphate + ADP + Orthophosphate (R06529, EC 6.3.1.10). Catalysed by adenosylcobinamide-phosphate synthase: VV1_0559.
5. Adenosyl cobinamide phosphate <=> Adenosine-GDP-cobinamide. Adenosyl cobinamide phosphate + GTP <=> Adenosine-GDP-cobinamide + Diphosphate (R05222, EC 2.7.7.62). Catalysed by adenosylcobinamide kinase / adenosylcobinamide-phosphate guanylyltransferase: VV1_2786.
6. New starting compound: Dimethylbenzimidazole <=> N1-(5-Phospho-alpha-D-ribosyl)-5,6-dimethylbenzimidazole. Nicotinate D-ribonucleotide + Dimethylbenzimidazole <=> Nicotinate + N1-(5-Phospho-alpha-D-ribosyl)-5,6-dimethylbenzimidazole + H+ (R04148, EC 2.4.2.21). Catalysed by nicotinate-nucleotide--dimethylbenzimidazole phosphoribosyltransferase: cobT (VV1_2788).
7. N1-(5-Phospho-alpha-D-ribosyl)-5,6-dimethylbenzimidazole <=> alpha-Ribazole. N1-(5-Phospho-alpha-D-ribosyl)-5,6-dimethylbenzimidazole + H2O <=> alpha-Ribazole + Orthophosphate (R04594, EC 3.1.3.73). Catalysed by alpha-ribazole phosphatase: cobC (VV1_2785).
8. Adenosine-GDP-cobinamide + alpha-Ribazole <=> Cobamide coenzyme. Cobamide coenzyme + GMP <=> Adenosine-GDP-cobinamide + alpha-Ribazole (R05223, EC 2.7.8.26). Catalysed by adenosylcobinamide-GDP ribazoletransferase: VV1_2787.

[Riboflavin biosynthesis, plants and bacteria, GTP => riboflavin/FMN/FAD (module M00125, complete in this genome)]
1. GTP <=> 2,5-Diamino-6-(5-phospho-D-ribosylamino)pyrimidin-4(3H)-one. GTP + 4 H2O <=> Formate + 2,5-Diamino-6-(5-phospho-D-ribosylamino)pyrimidin-4(3H)-one + 2 Orthophosphate (R00425, EC 3.5.4.25). Catalysed by GTP cyclohydrolase II: VV1_2234, VV2_1180; 3,4-dihydroxy 2-butanone 4-phosphate synthase / GTP cyclohydrolase II: VV1_0321.
2. 2,5-Diamino-6-(5-phospho-D-ribosylamino)pyrimidin-4(3H)-one <=> 5-Amino-6-(5'-phosphoribosylamino)uracil. 2,5-Diamino-6-(5-phospho-D-ribosylamino)pyrimidin-4(3H)-one + H2O <=> 5-Amino-6-(5'-phosphoribosylamino)uracil + Ammonia (R03459, EC 3.5.4.26). Catalysed by diaminohydroxyphosphoribosylaminopyrimidine deaminase / 5-amino-6-(5-phosphoribosylamino)uracil reductase: ribD (VV1_0323).
3. 5-Amino-6-(5'-phosphoribosylamino)uracil <=> 5-Amino-6-(5'-phospho-D-ribitylamino)uracil. 5-Amino-6-(5'-phospho-D-ribitylamino)uracil + NADP+ <=> 5-Amino-6-(5'-phosphoribosylamino)uracil + NADPH + H+ (R03458, EC 1.1.1.193). Catalysed by diaminohydroxyphosphoribosylaminopyrimidine deaminase / 5-amino-6-(5-phosphoribosylamino)uracil reductase: ribD.
4. 5-Amino-6-(5'-phospho-D-ribitylamino)uracil <=> 5-Amino-6-(1-D-ribitylamino)uracil. 5-Amino-6-(5'-phospho-D-ribitylamino)uracil + H2O <=> 5-Amino-6-(1-D-ribitylamino)uracil + Orthophosphate (R07280, EC 3.1.3.104). Catalysed by FMN hydrolase / 5-amino-6-(5-phospho-D-ribitylamino)uracil phosphatase: VV1_1130.
5. New starting compound: D-Ribulose 5-phosphate <=> L-3,4-Dihydroxybutan-2-one 4-phosphate. D-Ribulose 5-phosphate <=> L-3,4-Dihydroxybutan-2-one 4-phosphate + Formate (R07281, EC 4.1.99.12). Catalysed by 3,4-dihydroxy 2-butanone 4-phosphate synthase: VV2_1426; 3,4-dihydroxy 2-butanone 4-phosphate synthase / GTP cyclohydrolase II: VV1_0321.
6. 5-Amino-6-(1-D-ribitylamino)uracil + L-3,4-Dihydroxybutan-2-one 4-phosphate <=> 6,7-Dimethyl-8-(D-ribityl)lumazine. 5-Amino-6-(1-D-ribitylamino)uracil + L-3,4-Dihydroxybutan-2-one 4-phosphate <=> 6,7-Dimethyl-8-(D-ribityl)lumazine + 2 H2O + Orthophosphate (R04457, EC 2.5.1.78). Catalysed by 6,7-dimethyl-8-ribityllumazine synthase: ribH (VV1_0319).
7. 6,7-Dimethyl-8-(D-ribityl)lumazine <=> Riboflavin. 2 6,7-Dimethyl-8-(D-ribityl)lumazine <=> Riboflavin + 5-Amino-6-(1-D-ribitylamino)uracil (R00066, EC 2.5.1.9). Catalysed by riboflavin synthase: ribE (VV1_0322), ribE (VV1_2560).
8. Riboflavin <=> FMN. ATP + Riboflavin <=> ADP + FMN (R00549, EC 2.7.1.26). Catalysed by riboflavin kinase / FMN adenylyltransferase: ribF (VV1_0508).
9. FMN <=> FAD. ATP + FMN <=> Diphosphate + FAD (R00161, EC 2.7.7.2). Catalysed by riboflavin kinase / FMN adenylyltransferase: ribF.

[Menaquinone biosynthesis, chorismate (+ polyprenyl-PP) => menaquinol (module M00116, complete in this genome)]
1. Chorismate <=> Isochorismate (R01717, EC 5.4.4.2). Catalysed by isochorismate synthase: VV2_0835; menaquinone-specific isochorismate synthase: VV1_3173.
2. Isochorismate <=> 2-Succinyl-5-enolpyruvyl-6-hydroxy-3-cyclohexene-1-carboxylate. Isochorismate + 2-Oxoglutarate <=> 2-Succinyl-5-enolpyruvyl-6-hydroxy-3-cyclohexene-1-carboxylate + CO2 (R08165, EC 2.2.1.9). Catalysed by 2-succinyl-5-enolpyruvyl-6-hydroxy-3-cyclohexene-1-carboxylate synthase: menD (VV1_3172).
3. 2-Succinyl-5-enolpyruvyl-6-hydroxy-3-cyclohexene-1-carboxylate <=> (1R,6R)-6-Hydroxy-2-succinylcyclohexa-2,4-diene-1-carboxylate. 2-Succinyl-5-enolpyruvyl-6-hydroxy-3-cyclohexene-1-carboxylate <=> (1R,6R)-6-Hydroxy-2-succinylcyclohexa-2,4-diene-1-carboxylate + Pyruvate (R08166, EC 4.2.99.20). Catalysed by 2-succinyl-6-hydroxy-2,4-cyclohexadiene-1-carboxylate synthase: VV1_3171.
4. (1R,6R)-6-Hydroxy-2-succinylcyclohexa-2,4-diene-1-carboxylate <=> 2-Succinylbenzoate. 2-Succinylbenzoate + H2O <=> (1R,6R)-6-Hydroxy-2-succinylcyclohexa-2,4-diene-1-carboxylate (R04031, EC 4.2.1.113). Catalysed by o-succinylbenzoate synthase: menC (VV1_3169).
5. 2-Succinylbenzoate <=> 2-Succinylbenzoyl-CoA. ATP + 2-Succinylbenzoate + CoA <=> AMP + Diphosphate + 2-Succinylbenzoyl-CoA (R04030, EC 6.2.1.26). Catalysed by o-succinylbenzoate---CoA ligase: menE (VV1_3168).
6. 2-Succinylbenzoyl-CoA <=> 1,4-Dihydroxy-2-naphthoyl-CoA. 2-Succinylbenzoyl-CoA <=> 1,4-Dihydroxy-2-naphthoyl-CoA + H2O (R07263, EC 4.1.3.36). Catalysed by naphthoate synthase: menB (VV1_3170).
7. 1,4-Dihydroxy-2-naphthoyl-CoA <=> 1,4-Dihydroxy-2-naphthoate. 1,4-Dihydroxy-2-naphthoyl-CoA + H2O <=> 1,4-Dihydroxy-2-naphthoate + CoA (R07262, EC 3.1.2.28). Catalysed by 1,4-dihydroxy-2-naphthoyl-CoA hydrolase: VV2_0252.
8. 1,4-Dihydroxy-2-naphthoate + all-trans-Polyprenyl diphosphate <=> Demethylmenaquinol. all-trans-Polyprenyl diphosphate + 1,4-Dihydroxy-2-naphthoate <=> Demethylmenaquinol + Diphosphate + CO2 (R10757, EC 2.5.1.74). Catalysed by 1,4-dihydroxy-2-naphthoate polyprenyltransferase: menA (VV1_1353).
9. Demethylmenaquinol <=> Menaquinol. Demethylmenaquinol + S-Adenosyl-L-methionine <=> Menaquinol + S-Adenosyl-L-homocysteine (R09736, EC 2.1.1.163). Catalysed by demethylmenaquinone methyltransferase / 2-methoxy-6-polyprenyl-1,4-benzoquinol methylase: VV1_0909.

[Ubiquinone biosynthesis, prokaryotes, chorismate (+ polyprenyl-PP) => ubiquinol (module M00117, complete in this genome)]
1. Chorismate <=> 4-Hydroxybenzoate. 4-Hydroxybenzoate + Pyruvate <=> Chorismate (R01302, EC 4.1.3.40). Catalysed by chorismate lyase: VV1_1163.
2. 4-Hydroxybenzoate + all-trans-Polyprenyl diphosphate <=> 4-Hydroxy-3-polyprenylbenzoate. all-trans-Polyprenyl diphosphate + 4-Hydroxybenzoate <=> 4-Hydroxy-3-polyprenylbenzoate + Diphosphate (R05000, EC 2.5.1.39). Catalysed by 4-hydroxybenzoate polyprenyltransferase: ubiA (VV1_1164).
3. 4-Hydroxy-3-polyprenylbenzoate <=> 2-Polyprenylphenol. 2-Polyprenylphenol + CO2 <=> 4-Hydroxy-3-polyprenylbenzoate (R04985, EC 4.1.1.98). Catalysed by 4-hydroxy-3-polyprenylbenzoate decarboxylase: VV1_0935; flavin prenyltransferase: VV1_0705.
4. 2-Polyprenylphenol <=> 2-Polyprenyl-6-hydroxyphenol. 2-Polyprenylphenol + NADPH + H+ + Oxygen <=> 2-Polyprenyl-6-hydroxyphenol + NADP+ + H2O (R08768, EC 1.14.13.240). Catalysed by 2-polyprenylphenol 6-hydroxylase: VV1_1553.
5. 2-Polyprenyl-6-hydroxyphenol <=> 2-Polyprenyl-6-methoxyphenol. 2-Polyprenyl-6-hydroxyphenol + S-Adenosyl-L-methionine <=> 2-Polyprenyl-6-methoxyphenol + S-Adenosyl-L-homocysteine (R08769, EC 2.1.1.222). Catalysed by 2-polyprenyl-6-hydroxyphenyl methylase / 3-demethylubiquinone-9 3-methyltransferase: ubiG (VV1_3040).
6. 2-Polyprenyl-6-methoxyphenol <=> 2-Methoxy-6-all-trans-polyprenyl-1,4-benzoquinol. 2-Polyprenyl-6-methoxyphenol + Oxygen <=> 2-Methoxy-6-all-trans-polyprenyl-1,4-benzoquinol + H2O (R12658, EC 1.14.13.-). Catalysed by 2-octaprenyl-6-methoxyphenol hydroxylase: ubiH (VV1_1552).
7. 2-Methoxy-6-all-trans-polyprenyl-1,4-benzoquinol <=> 5-Methoxy-2-methyl-3-(all-trans-polyprenyl)benzene-1,4-diol. S-Adenosyl-L-methionine + 2-Methoxy-6-all-trans-polyprenyl-1,4-benzoquinol <=> S-Adenosyl-L-homocysteine + 5-Methoxy-2-methyl-3-(all-trans-polyprenyl)benzene-1,4-diol (R09737, EC 2.1.1.201). Catalysed by demethylmenaquinone methyltransferase / 2-methoxy-6-polyprenyl-1,4-benzoquinol methylase: VV1_0909.
8. 5-Methoxy-2-methyl-3-(all-trans-polyprenyl)benzene-1,4-diol <=> 3-Demethylubiquinol. 5-Methoxy-2-methyl-3-(all-trans-polyprenyl)benzene-1,4-diol + Reduced acceptor + Oxygen <=> 3-Demethylubiquinol + Acceptor + H2O (R12067, EC 1.14.99.60). Catalysed by 3-demethoxyubiquinol 3-hydroxylase: VV1_0265.
9. 3-Demethylubiquinol <=> Ubiquinol. S-Adenosyl-L-methionine + 3-Demethylubiquinol <=> S-Adenosyl-L-homocysteine + Ubiquinol (R12657, EC 2.1.1.64). Catalysed by 2-polyprenyl-6-hydroxyphenyl methylase / 3-demethylubiquinone-9 3-methyltransferase: ubiG.

[Thiamine biosynthesis, prokaryotes, AIR (+ DXP/tyrosine) => TMP/TPP (module M00127, complete in this genome)]
1. Sulfur-carrier protein <=> Adenylyl-[sulfur-carrier protein]. Sulfur-carrier protein + ATP <=> Adenylyl-[sulfur-carrier protein] + Diphosphate (R07459, EC 2.7.7.73). Catalysed by sulfur carrier protein ThiS adenylyltransferase: VV1_0962.
2. Adenylyl-[sulfur-carrier protein] <=> Thiocarboxy-[sulfur-carrier protein]. [Enzyme]-S-sulfanylcysteine + Adenylyl-[sulfur-carrier protein] + Reduced acceptor <=> AMP + Thiocarboxy-[sulfur-carrier protein] + [Enzyme]-cysteine + Acceptor (R07461, EC 2.8.1.4). Catalysed by tRNA uracil 4-sulfurtransferase: thiI (VV1_0310).
3. New starting compound: L-Tyrosine <=> Iminoglycine. L-Tyrosine + S-Adenosyl-L-methionine + Reduced acceptor <=> Iminoglycine + 4-Cresol + 5'-Deoxyadenosine + L-Methionine + Acceptor (R10246, EC 4.1.99.19). Catalysed by 2-iminoacetate synthase: thiH (VV1_0959).
4. 1-Deoxy-D-xylulose 5-phosphate + Iminoglycine + Thiocarboxy-[sulfur-carrier protein] <=> 2-[(2R,5Z)-2-Carboxy-4-methylthiazol-5(2H)-ylidene]ethyl phosphate. 1-Deoxy-D-xylulose 5-phosphate + Iminoglycine + Thiocarboxy-[sulfur-carrier protein] <=> 2-[(2R,5Z)-2-Carboxy-4-methylthiazol-5(2H)-ylidene]ethyl phosphate + Sulfur-carrier protein + 2 H2O (R10247, EC 2.8.1.10). Catalysed by thiazole synthase: VV1_0960.
5. 2-[(2R,5Z)-2-Carboxy-4-methylthiazol-5(2H)-ylidene]ethyl phosphate <=> 2-(2-Carboxy-4-methylthiazol-5-yl)ethyl phosphate. Reaction R09977. No gene is listed for this step.
6. New starting compound: Aminoimidazole ribotide <=> 4-Amino-2-methyl-5-(phosphooxymethyl)pyrimidine. Aminoimidazole ribotide + S-Adenosyl-L-methionine <=> 4-Amino-2-methyl-5-(phosphooxymethyl)pyrimidine + 5'-Deoxyadenosine + L-Methionine + Formate + CO (R03472, EC 4.1.99.17). Catalysed by phosphomethylpyrimidine synthase: thiC (VV1_0964).
7. 4-Amino-2-methyl-5-(phosphooxymethyl)pyrimidine <=> 4-Amino-5-hydroxymethyl-2-methylpyrimidine diphosphate. ATP + 4-Amino-2-methyl-5-(phosphooxymethyl)pyrimidine <=> ADP + 4-Amino-5-hydroxymethyl-2-methylpyrimidine diphosphate (R04509, EC 2.7.4.7). Catalysed by hydroxymethylpyrimidine/phosphomethylpyrimidine kinase: VV2_1433.
8. 4-Amino-5-hydroxymethyl-2-methylpyrimidine diphosphate + 2-(2-Carboxy-4-methylthiazol-5-yl)ethyl phosphate <=> Thiamin monophosphate. 4-Amino-5-hydroxymethyl-2-methylpyrimidine diphosphate + 2-(2-Carboxy-4-methylthiazol-5-yl)ethyl phosphate <=> Thiamin monophosphate + Diphosphate + CO2 (R10712, EC 2.5.1.3). Catalysed by thiamine-phosphate pyrophosphorylase: VV1_0963.
9. Thiamin monophosphate <=> Thiamin diphosphate. ATP + Thiamin monophosphate <=> ADP + Thiamin diphosphate (R00617, EC 2.7.4.16). Catalysed by thiamine-monophosphate kinase: thiL (VV1_0317).

[Deoxyribonucleotide biosynthesis, ADP/GDP/CDP/UDP => dATP/dGTP/dCTP/dUTP (module M00053, complete in this genome)]
1. ADP <=> dADP. dADP + Thioredoxin disulfide + H2O <=> Thioredoxin + ADP (R02017, EC 1.17.4.1). Catalysed by ribonucleoside-diphosphate reductase alpha chain: VV1_3041; ribonucleoside-diphosphate reductase beta chain: VV1_3042.
2. dADP <=> dATP. ATP + dADP <=> ADP + dATP (R01137, EC 2.7.4.6). Catalysed by nucleoside-diphosphate kinase: VV1_0430.
3. New starting compound: GDP <=> dGDP. dGDP + Thioredoxin disulfide + H2O <=> GDP + Thioredoxin (R02019, EC 1.17.4.1). Catalysed by ribonucleoside-diphosphate reductase alpha chain: VV1_3041; ribonucleoside-diphosphate reductase beta chain: VV1_3042.
4. dGDP <=> dGTP. ATP + dGDP <=> ADP + dGTP (R01857, EC 2.7.4.6). Catalysed by nucleoside-diphosphate kinase: VV1_0430.
5. New starting compound: CDP <=> dCDP. dCDP + Thioredoxin disulfide + H2O <=> Thioredoxin + CDP (R02024, EC 1.17.4.1). Catalysed by ribonucleoside-diphosphate reductase alpha chain: VV1_3041; ribonucleoside-diphosphate reductase beta chain: VV1_3042.
6. dCDP <=> dCTP. ATP + dCDP <=> ADP + dCTP (R02326, EC 2.7.4.6). Catalysed by nucleoside-diphosphate kinase: VV1_0430.
